One subsystem of NP_bin_38_pep (JianfengLiu1/Biohydrogen_GEMs_iMeta), a genome-scale metabolic model of an organism or community that the file does not name: 6 reactions and 1 gene.
The model file names no subsystems; reactions are grouped by the subsystem or pathway that their identifiers have in BiGG, VMH, KEGG or MetaCyc, so a group may be only a fragment of its pathway.

- Fumarate + H2O ⇌ L-Malate in the cytosol. Fumarase (EC 4.2.1.2), no gene assigned.
- L-Malate + NAD+ ⇌ H+ + NADH + Oxaloacetate in the cytosol. Malate dehydrogenase (EC 1.1.1.299, 1.1.1.37), encoded by NP_bin_38_GM000031.
- Isocitrate + NADP+ ⇌ 2-Oxoglutarate + CO2 + NADPH in the cytosol. Isocitrate dehydrogenase (NADP) (EC 1.1.1.42), no gene assigned.
- 2-Oxoglutarate + CoA + NAD+ → CO2 + NADH + Succinyl-CoA in the cytosol. 2-Oxogluterate dehydrogenase (EC 1.2.1.52, 1.2.4.2, 1.8.1.4, 2.3.1.61), no gene assigned.
- Succinate + ATP + CoA ⇌ ADP + Phosphate + Succinyl-CoA in the cytosol. Succinyl-CoA synthetase (ADP-forming) (EC 6.2.1.5), no gene assigned.
- FADH2 + Fumarate → FAD + Succinate in the cytosol. Succinate dehydrogenase (EC 1.3.5.1), no gene assigned.

Subsystem: Citric Acid Cycle